# Metabolic pathways - Morganella morganii (part 4 of 8)
KEGG pathway mmk01100
Organism: Morganella morganii (Prokaryotes > Bacteria > Enterobacteria > Morganella)
The steps and any description are KEGG's general ones. This genome's genes are matched to them by orthology.

## Pyrimidine ribonucleotide biosynthesis, UMP => UDP/UTP,CDP/CTP (module M00052, complete in this genome)
Step 2: UDP <=> UTP. ATP + UDP <=> ADP + UTP (R00156, EC 2.7.4.6). Catalysed by nucleoside-diphosphate kinase: MU9_1708.
Step 3: UTP <=> CTP. ATP + UTP + Ammonia <=> ADP + Orthophosphate + CTP (R00571, EC 6.3.4.2). Catalysed by CTP synthase: MU9_1161. Alternatively: ATP + UTP + L-Glutamine + H2O <=> ADP + Orthophosphate + CTP + L-Glutamate (R00573, EC 6.3.4.2). Catalysed by CTP synthase: MU9_1161.
Step 4: CTP <=> CDP. ATP + CDP <=> ADP + CTP (R00570, EC 2.7.4.6). Catalysed by nucleoside-diphosphate kinase: MU9_1708.

## Glucuronate degradation, glucuronate => pyruvate + glyceraldehyde-3P (module M00061, complete in this genome)
Step 1: D-Glucuronate <=> D-Fructuronate (R01482, EC 5.3.1.12). Catalysed by glucuronate isomerase: MU9_377.
Step 2: D-Fructuronate <=> D-Mannonate. D-Mannonate + NAD+ <=> D-Fructuronate + NADH + H+ (R02454, EC 1.1.1.57). Catalysed by fructuronate reductase: MU9_378.
Step 3: D-Mannonate <=> 2-Dehydro-3-deoxy-D-gluconate. D-Mannonate <=> 2-Dehydro-3-deoxy-D-gluconate + H2O (R05606, EC 4.2.1.8). Catalysed by mannonate dehydratase: MU9_379.
Step 4: 2-Dehydro-3-deoxy-D-gluconate <=> 2-Dehydro-3-deoxy-6-phospho-D-gluconate. ATP + 2-Dehydro-3-deoxy-D-gluconate <=> ADP + 2-Dehydro-3-deoxy-6-phospho-D-gluconate (R01541, EC 2.7.1.45). Catalysed by 2-dehydro-3-deoxygluconokinase: MU9_376.
Step 5: 2-Dehydro-3-deoxy-6-phospho-D-gluconate <=> Pyruvate + D-Glyceraldehyde 3-phosphate. 2-Dehydro-3-deoxy-6-phospho-D-gluconate <=> D-Glyceraldehyde 3-phosphate + Pyruvate (R05605, EC 4.1.2.14). Catalysed by 2-dehydro-3-deoxyphosphogluconate aldolase / (4S)-4-hydroxy-2-oxoglutarate aldolase: MU9_375, MU9_718.

## ADP-LDmanHep biosynthesis, sedoheptulose-7P => ADP-LDmanHep (module M00064, complete in this genome)
Step 1: Sedoheptulose 7-phosphate <=> D-glycero-beta-D-manno-Heptose 7-phosphate (R05645, EC 5.3.1.28). Catalysed by D-sedoheptulose 7-phosphate isomerase: MU9_1265.
Step 2: D-glycero-beta-D-manno-Heptose 7-phosphate <=> D-glycero-beta-D-manno-Heptose 1,7-bisphosphate. ATP + D-glycero-beta-D-manno-Heptose 7-phosphate <=> ADP + D-glycero-beta-D-manno-Heptose 1,7-bisphosphate (R05646, EC 2.7.1.167). Catalysed by D-beta-D-heptose 7-phosphate kinase / D-beta-D-heptose 1-phosphate adenosyltransferase: MU9_868.
Step 3: D-glycero-beta-D-manno-Heptose 1,7-bisphosphate <=> D-glycero-beta-D-manno-Heptose 1-phosphate. D-glycero-beta-D-manno-Heptose 1,7-bisphosphate + H2O <=> D-glycero-beta-D-manno-Heptose 1-phosphate + Orthophosphate (R05647, EC 3.1.3.82). Catalysed by D-glycero-D-manno-heptose 1,7-bisphosphate phosphatase: MU9_960.
Step 4: D-glycero-beta-D-manno-Heptose 1-phosphate <=> ADP-D-glycero-beta-D-manno-heptose. ATP + D-glycero-beta-D-manno-Heptose 1-phosphate <=> Diphosphate + ADP-D-glycero-beta-D-manno-heptose (R05644, EC 2.7.7.70). Catalysed by D-beta-D-heptose 7-phosphate kinase / D-beta-D-heptose 1-phosphate adenosyltransferase: MU9_868.
Step 5: ADP-D-glycero-beta-D-manno-heptose <=> ADP-L-glycero-beta-D-manno-heptose (R05176, EC 5.1.3.20). Catalysed by ADP-L-glycero-D-manno-heptose 6-epimerase: MU9_546.

## Coenzyme A biosynthesis, pantothenate => CoA (module M00120, complete in this genome)
Step 1: Pantothenate <=> D-4'-Phosphopantothenate. ATP + Pantothenate <=> ADP + D-4'-Phosphopantothenate (R03018, EC 2.7.1.33). Catalysed by type I pantothenate kinase: MU9_315.
Step 2: D-4'-Phosphopantothenate <=> (R)-4'-Phosphopantothenoyl-L-cysteine. CTP + D-4'-Phosphopantothenate + L-Cysteine <=> CMP + Diphosphate + (R)-4'-Phosphopantothenoyl-L-cysteine (R04231, EC 6.3.2.5). Catalysed by phosphopantothenoylcysteine decarboxylase / phosphopantothenate---cysteine ligase: MU9_530.
Step 3: (R)-4'-Phosphopantothenoyl-L-cysteine <=> Pantetheine 4'-phosphate. (R)-4'-Phosphopantothenoyl-L-cysteine <=> Pantetheine 4'-phosphate + CO2 (R03269, EC 4.1.1.36). Catalysed by phosphopantothenoylcysteine decarboxylase / phosphopantothenate---cysteine ligase: MU9_530.
Step 4: Pantetheine 4'-phosphate <=> Dephospho-CoA. ATP + Pantetheine 4'-phosphate <=> Diphosphate + Dephospho-CoA (R03035, EC 2.7.7.3). Catalysed by pantetheine-phosphate adenylyltransferase: MU9_537.
Step 5: Dephospho-CoA <=> CoA. ATP + Dephospho-CoA <=> ADP + CoA (R00130, EC 2.7.1.24). Catalysed by dephospho-CoA kinase: MU9_3045.

## Biotin biosynthesis, pimeloyl-ACP/CoA => biotin (module M00123, complete in this genome)
Step 1: Pimeloyl-[acyl-carrier protein] <=> 8-Amino-7-oxononanoate. Pimeloyl-[acyl-carrier protein] + L-Alanine <=> 8-Amino-7-oxononanoate + Acyl-carrier protein + CO2 (R10124, EC 2.3.1.47). Catalysed by 8-amino-7-oxononanoate synthase: MU9_1425.
Step 2: New starting compound: Pimeloyl-CoA <=> 8-Amino-7-oxononanoate. Pimeloyl-CoA + L-Alanine <=> 8-Amino-7-oxononanoate + CoA + CO2 (R03210, EC 2.3.1.47). Catalysed by 8-amino-7-oxononanoate synthase: MU9_1425.
Step 3: 8-Amino-7-oxononanoate <=> 7,8-Diaminononanoate. S-Adenosyl-L-methionine + 8-Amino-7-oxononanoate <=> S-Adenosyl-4-methylthio-2-oxobutanoate + 7,8-Diaminononanoate (R03231, EC 2.6.1.62). Catalysed by adenosylmethionine---8-amino-7-oxononanoate aminotransferase: MU9_1423.
Step 4: 7,8-Diaminononanoate <=> Dethiobiotin. ATP + 7,8-Diaminononanoate + CO2 <=> ADP + Orthophosphate + Dethiobiotin (R03182, EC 6.3.3.3). Catalysed by dethiobiotin synthetase: MU9_1427, MU9_2238.
Step 5: Dethiobiotin <=> Biotin. Dethiobiotin + Sulfur donor + 2 S-Adenosyl-L-methionine + 2 e- + 2 H+ <=> Biotin + 2 L-Methionine + 2 5'-Deoxyadenosine (R01078, EC 2.8.1.6). Catalysed by biotin synthase: MU9_1424.

## Molybdenum cofactor biosynthesis, GTP => molybdenum cofactor (module M00880, complete in this genome)
Step 1: GTP <=> (8S)-3',8-Cyclo-7,8-dihydroguanosine 5'-triphosphate. GTP + S-Adenosyl-L-methionine + Reduced acceptor <=> (8S)-3',8-Cyclo-7,8-dihydroguanosine 5'-triphosphate + 5'-Deoxyadenosine + L-Methionine + Acceptor (R09394, EC 4.1.99.22). Catalysed by GTP 3',8-cyclase: MU9_1431.
Step 2: (8S)-3',8-Cyclo-7,8-dihydroguanosine 5'-triphosphate <=> Precursor Z. (8S)-3',8-Cyclo-7,8-dihydroguanosine 5'-triphosphate + H2O <=> Precursor Z + Diphosphate (R11372, EC 4.6.1.17). Catalysed by cyclic pyranopterin monophosphate synthase: MU9_1432.
Step 3: Precursor Z <=> Molybdopterin. Precursor Z + 2 Thiocarboxy-[sulfur-carrier protein] <=> Molybdopterin + 2 Sulfur-carrier protein (R09395, EC 2.8.1.12). Catalysed by molybdopterin synthase catalytic subunit: MU9_1434.
Step 4: Molybdopterin <=> Adenylated molybdopterin. ATP + Molybdopterin <=> Diphosphate + Adenylated molybdopterin (R09726, EC 2.7.7.75). Catalysed by molybdopterin adenylyltransferase: MU9_841.
Step 5: Adenylated molybdopterin <=> Molybdoenzyme molybdenum cofactor. Adenylated molybdopterin + Molybdate <=> Molybdoenzyme molybdenum cofactor + AMP + H2O (R09735, EC 2.10.1.1). Catalysed by molybdopterin molybdotransferase: MU9_1456.

## Adenine ribonucleotide biosynthesis, IMP => ADP,ATP (module M00049, complete in this genome)
Step 1: IMP <=> N6-(1,2-Dicarboxyethyl)-AMP. GTP + IMP + L-Aspartate <=> GDP + Orthophosphate + N6-(1,2-Dicarboxyethyl)-AMP (R01135, EC 6.3.4.4). Catalysed by adenylosuccinate synthase: MU9_211.
Step 2: N6-(1,2-Dicarboxyethyl)-AMP <=> AMP. N6-(1,2-Dicarboxyethyl)-AMP <=> Fumarate + AMP (R01083, EC 4.3.2.2). Catalysed by adenylosuccinate lyase: MU9_2699, MU9_3464.
Step 3: AMP <=> ADP. ATP + AMP <=> 2 ADP (R00127, EC 2.7.4.3). Catalysed by adenylate kinase: MU9_3213.
Step 4: ADP <=> ATP. ATP + NDP <=> ADP + Nucleoside triphosphate (R00331, EC 2.7.4.6). Catalysed by nucleoside-diphosphate kinase: MU9_1708.

## CMP-KDO biosynthesis, ribulose-5P => CMP-KDO (module M00063, complete in this genome)
Step 1: D-Ribulose 5-phosphate <=> D-Arabinose 5-phosphate. D-Arabinose 5-phosphate <=> D-Ribulose 5-phosphate (R01530, EC 5.3.1.13). Catalysed by arabinose-5-phosphate isomerase: MU9_3352.
Step 2: D-Arabinose 5-phosphate <=> 3-Deoxy-D-manno-octulosonate 8-phosphate. 3-Deoxy-D-manno-octulosonate 8-phosphate + Orthophosphate <=> Phosphoenolpyruvate + D-Arabinose 5-phosphate + H2O (R03254, EC 2.5.1.55). Catalysed by 2-dehydro-3-deoxyphosphooctonate aldolase (KDO 8-P synthase): MU9_1994.
Step 3: 3-Deoxy-D-manno-octulosonate 8-phosphate <=> 3-Deoxy-D-manno-octulosonate. 3-Deoxy-D-manno-octulosonate 8-phosphate + H2O <=> 3-Deoxy-D-manno-octulosonate + Orthophosphate (R03350, EC 3.1.3.45). Catalysed by 3-deoxy-D-manno-octulosonate 8-phosphate phosphatase (KDO 8-P phosphatase): MU9_3353.
Step 4: 3-Deoxy-D-manno-octulosonate <=> CMP-3-deoxy-D-manno-octulosonate. CTP + 3-Deoxy-D-manno-octulosonate <=> Diphosphate + CMP-3-deoxy-D-manno-octulosonate (R03351, EC 2.7.7.38). Catalysed by 3-deoxy-manno-octulosonate cytidylyltransferase (CMP-KDO synthetase): MU9_1540.

## Glycine cleavage system (module M00621, complete in this genome)
Step 1: Glycine + Lipoylprotein <=> [Protein]-S8-aminomethyldihydrolipoyllysine + CO2 (R03425, EC 1.4.4.2). Catalysed by glycine cleavage system P protein (glycine dehydrogenase): MU9_3017.
Step 2: [Protein]-S8-aminomethyldihydrolipoyllysine + Tetrahydrofolate <=> Dihydrolipoylprotein + 5,10-Methylenetetrahydrofolate + Ammonia (R04125, EC 2.1.2.10). Catalysed by glycine cleavage system T protein (aminomethyltransferase): MU9_3019.
Step 3: Dihydrolipoylprotein <=> Lipoylprotein. Dihydrolipoylprotein + NAD+ <=> Lipoylprotein + NADH + H+ (R03815, EC 1.8.1.4). Catalysed by dihydrolipoyl dehydrogenase: MU9_3035.
Step 4: From the substrate of step 2: Glycine + Tetrahydrofolate <=> Ammonia + 5,10-Methylenetetrahydrofolate. Glycine + Tetrahydrofolate + NAD+ <=> 5,10-Methylenetetrahydrofolate + Ammonia + CO2 + NADH + H+ (R01221, EC 1.4.1.27). Catalysed by glycine cleavage system P protein (glycine dehydrogenase): MU9_3017; dihydrolipoyl dehydrogenase: MU9_3035; glycine cleavage system T protein (aminomethyltransferase): MU9_3019; glycine cleavage system H protein: MU9_3018.

## Galactose degradation, Leloir pathway, galactose => alpha-D-glucose-1P (module M00632, complete in this genome)
Step 1: D-Galactose <=> alpha-D-Galactose (R10619, EC 5.1.3.3). Catalysed by aldose 1-epimerase: MU9_2964.
Step 2: alpha-D-Galactose <=> alpha-D-Galactose 1-phosphate. ATP + alpha-D-Galactose <=> ADP + alpha-D-Galactose 1-phosphate (R01092, EC 2.7.1.6). Catalysed by galactokinase: MU9_2965.
Step 3: alpha-D-Galactose 1-phosphate + UDP-glucose <=> UDP-alpha-D-galactose + D-Glucose 1-phosphate. UDP-glucose + alpha-D-Galactose 1-phosphate <=> D-Glucose 1-phosphate + UDP-alpha-D-galactose (R00955, EC 2.7.7.12). Catalysed by UDPglucose--hexose-1-phosphate uridylyltransferase: MU9_2966.
Step 4: UDP-alpha-D-galactose <=> UDP-glucose. UDP-glucose <=> UDP-alpha-D-galactose (R00291, EC 5.1.3.2). Catalysed by UDP-glucose 4-epimerase: MU9_2967.

## Leucine biosynthesis, 2-oxoisovalerate => 2-oxoisocaproate (module M00432, complete in this genome)
Step 1: 3-Methyl-2-oxobutanoic acid + Acetyl-CoA <=> alpha-Isopropylmalate. alpha-Isopropylmalate + CoA <=> Acetyl-CoA + 3-Methyl-2-oxobutanoic acid + H2O (R01213, EC 2.3.3.13). Catalysed by 2-isopropylmalate synthase: MU9_3073.
Step 2: alpha-Isopropylmalate => (2R,3S)-3-Isopropylmalate. alpha-Isopropylmalate <=> 2-Isopropylmaleate + H2O (R03968, EC 4.2.1.33). Catalysed by 3-isopropylmalate/(R)-2-methylmalate dehydratase large subunit: MU9_3075; 3-isopropylmalate/(R)-2-methylmalate dehydratase small subunit: MU9_3076. Then: (2R,3S)-3-Isopropylmalate <=> 2-Isopropylmaleate + H2O (R04001, EC 4.2.1.33). Catalysed by 3-isopropylmalate/(R)-2-methylmalate dehydratase large subunit: MU9_3075; 3-isopropylmalate/(R)-2-methylmalate dehydratase small subunit: MU9_3076.
Step 3: (2R,3S)-3-Isopropylmalate <=> 4-Methyl-2-oxopentanoate. (2R,3S)-3-Isopropylmalate + NAD+ <=> (2S)-2-Isopropyl-3-oxosuccinate + NADH + H+ (R04426, EC 1.1.1.85). Catalysed by 3-isopropylmalate dehydrogenase: MU9_3074. Then: 4-Methyl-2-oxopentanoate + CO2 <=> (2S)-2-Isopropyl-3-oxosuccinate (R01652). Non-enzymatic.

## Fatty acid biosynthesis, initiation (module M00082, complete in this genome)
Step 1: Acetyl-CoA <=> Malonyl-CoA. ATP + Acetyl-CoA + HCO3- <=> ADP + Orthophosphate + Malonyl-CoA (R00742, EC 6.4.1.2). Catalysed by acetyl-CoA carboxylase, biotin carboxylase subunit: MU9_3380; acetyl-CoA carboxylase carboxyl transferase subunit alpha: MU9_950; acetyl-CoA carboxylase carboxyl transferase subunit beta: MU9_2576; acetyl-CoA carboxylase biotin carboxyl carrier protein: MU9_3379.
Step 2: Malonyl-CoA <=> Malonyl-[acyl-carrier protein]. Malonyl-CoA + Acyl-carrier protein <=> CoA + Malonyl-[acyl-carrier protein] (R01626, EC 2.3.1.39). Catalysed by [acyl-carrier-protein] S-malonyltransferase: MU9_2729.
Step 3: From the substrate of step 1: Acetyl-CoA <=> Acetyl-[acyl-carrier protein]. Reaction R01624. No gene is listed for this step.
Step 4: Acetyl-[acyl-carrier protein] + Malonyl-[acyl-carrier protein] <=> Acetoacetyl-[acp]. Reaction R04355 (MU9_2586, MU9_2726), as in step 1 of module M00083.
- Alternative to steps 3-4: Acetyl-CoA + Malonyl-[acyl-carrier protein] <=> Acetoacetyl-[acp]. Acetyl-CoA + Malonyl-[acyl-carrier protein] <=> Acetoacetyl-[acp] + CoA + CO2 (R10707, EC 2.3.1.180). Catalysed by 3-oxoacyl-[acyl-carrier-protein] synthase III: MU9_2730.

## Pyruvate oxidation, pyruvate => acetyl-CoA (module M00307, complete in this genome)
Step 1: Pyruvate + Thiamin diphosphate => 2-(alpha-Hydroxyethyl)thiamine diphosphate. Pyruvate + Thiamin diphosphate <=> 2-(alpha-Hydroxyethyl)thiamine diphosphate + CO2 (R00014, EC 1.2.4.1, 2.2.1.6). Catalysed by pyruvate dehydrogenase E1 component: MU9_3037; acetolactate synthase I/II/III large subunit: MU9_267, MU9_3070, MU9_744; acetolactate synthase I/III small subunit: MU9_3069, MU9_745; acetolactate synthase II small subunit: MU9_266.
Step 2: 2-(alpha-Hydroxyethyl)thiamine diphosphate + Enzyme N6-(lipoyl)lysine <=> [Dihydrolipoyllysine-residue acetyltransferase] S-acetyldihydrolipoyllysine + Thiamin diphosphate (R03270, EC 1.2.4.1). Catalysed by pyruvate dehydrogenase E1 component: MU9_3037.
Step 3: [Dihydrolipoyllysine-residue acetyltransferase] S-acetyldihydrolipoyllysine => Acetyl-CoA + Enzyme N6-(dihydrolipoyl)lysine. Acetyl-CoA + Enzyme N6-(dihydrolipoyl)lysine <=> CoA + [Dihydrolipoyllysine-residue acetyltransferase] S-acetyldihydrolipoyllysine (R02569, EC 2.3.1.12). Catalysed by pyruvate dehydrogenase E2 component (dihydrolipoyllysine-residue acetyltransferase): MU9_3036.
- Alternative to steps 1-3: Pyruvate <=> Acetyl-CoA. Pyruvate + CoA + NAD+ <=> Acetyl-CoA + CO2 + NADH + H+ (R00209, EC 1.2.1.104). Catalysed by pyruvate dehydrogenase E1 component: MU9_3037; dihydrolipoyl dehydrogenase: MU9_3035; pyruvate dehydrogenase E2 component (dihydrolipoyllysine-residue acetyltransferase): MU9_3036. Alternatively: 2 Reduced ferredoxin + Acetyl-CoA + CO2 + 2 H+ <=> 2 Oxidized ferredoxin + Pyruvate + CoA (R01196, EC 1.2.7.1). Catalysed by pyruvate-ferredoxin/flavodoxin oxidoreductase: MU9_1616. Alternatively: Pyruvate + CoA + Oxidized flavodoxin <=> Acetyl-CoA + CO2 + Reduced flavodoxin (R10866, EC 1.2.8.1). Catalysed by pyruvate-ferredoxin/flavodoxin oxidoreductase: MU9_1616.
Step 4: Enzyme N6-(dihydrolipoyl)lysine <=> Enzyme N6-(lipoyl)lysine. Reaction R07618 (MU9_3035), as in step 6 of module M00009.

## Lipoic acid biosynthesis, plants and bacteria, octanoyl-ACP => dihydrolipoyl-E2/H (module M00881, complete in this genome)
Step 1: Octanoyl-[acp] <=> [Lipoyl-carrier protein E2]-N6-octanoyl-L-lysine. Octanoyl-[acp] + Lipoyl-carrier protein E2 <=> [Lipoyl-carrier protein E2]-N6-octanoyl-L-lysine + Acyl-carrier protein (R12427, EC 2.3.1.181). Catalysed by lipoyl(octanoyl) transferase: MU9_1335.
Step 2: [Lipoyl-carrier protein E2]-N6-octanoyl-L-lysine <=> Enzyme N6-(dihydrolipoyl)lysine. [Lipoyl-carrier protein E2]-N6-octanoyl-L-lysine + [Fe-S] cluster scaffold protein carrying a [4Fe-4S]2+ cluster + 2 S-Adenosyl-L-methionine + 2 Reduced [2Fe-2S] ferredoxin + 8 H+ <=> Enzyme N6-(dihydrolipoyl)lysine + [Fe-S] cluster scaffold protein + 2 Hydrogen sulfide + 4 Fe2+ + 2 L-Methionine + 2 5'-Deoxyadenosine + 2 Oxidized [2Fe-2S] ferredoxin (R12423, EC 2.8.1.8). Catalysed by lipoyl synthase: MU9_1334.
Step 3: From the substrate of step 1: Octanoyl-[acp] <=> [Glycine cleavage system H]-N6-octanoyl-L-lysine. Octanoyl-[acp] + Glycine cleavage system H <=> [Glycine cleavage system H]-N6-octanoyl-L-lysine + Acyl-carrier protein (R12428, EC 2.3.1.181). Catalysed by lipoyl(octanoyl) transferase: MU9_1335.
Step 4: [Glycine cleavage system H]-N6-octanoyl-L-lysine <=> Dihydrolipoylprotein. [Glycine cleavage system H]-N6-octanoyl-L-lysine + [Fe-S] cluster scaffold protein carrying a [4Fe-4S]2+ cluster + 2 S-Adenosyl-L-methionine + 2 Reduced [2Fe-2S] ferredoxin + 8 H+ <=> Dihydrolipoylprotein + [Fe-S] cluster scaffold protein + 2 Hydrogen sulfide + 4 Fe2+ + 2 L-Methionine + 2 5'-Deoxyadenosine + 2 Oxidized [2Fe-2S] ferredoxin (R12424, EC 2.8.1.8). Catalysed by lipoyl synthase: MU9_1334.

## Guanine ribonucleotide degradation, GMP => Urate (module M00959, complete in this genome)
Step 1: GMP <=> Guanosine. GMP + H2O <=> Guanosine + Orthophosphate (R01227, EC 3.1.3.5). Catalysed by 5'/3'-nucleotidase: MU9_973; 5'-nucleotidase / UDP-sugar diphosphatase: MU9_3208.
Step 2: Guanosine <=> Guanine. Guanosine + Orthophosphate <=> Guanine + alpha-D-Ribose 1-phosphate (R02147, EC 2.4.2.1). Catalysed by purine-nucleoside phosphorylase: MU9_1208; purine-nucleoside phosphorylase: MU9_2956, MU9_797; purine-nucleoside/S-methyl-5'-thioadenosine phosphorylase / adenosine deaminase: MU9_1309.
Step 3: Guanine <=> Xanthine. Guanine + H2O <=> Xanthine + Ammonia (R01676, EC 3.5.4.3). Catalysed by guanine deaminase: MU9_1060, MU9_2190.
Step 4: Xanthine <=> Urate. Reaction R02103 (MU9_1086, MU9_1085, MU9_1084), as in step 7 of module M00958.

## dTDP-D-Fuc4NAc biosynthesis, Glc-1P => dTDP-D-Fuc4NAc (module M01025, complete in this genome)
Step 1: D-Glucose 1-phosphate <=> dTDP-glucose. dTTP + D-Glucose 1-phosphate <=> Diphosphate + dTDP-glucose (R02328, EC 2.7.7.24). Catalysed by glucose-1-phosphate thymidylyltransferase: MU9_250.
Step 2: dTDP-glucose <=> dTDP-4-oxo-6-deoxy-D-glucose. dTDP-glucose <=> dTDP-4-oxo-6-deoxy-D-glucose + H2O (R06513, EC 4.2.1.46). Catalysed by dTDP-glucose 4,6-dehydratase: MU9_251.
Step 3: dTDP-4-oxo-6-deoxy-D-glucose <=> dTDP-4-amino-4,6-dideoxy-D-galactose. dTDP-4-amino-4,6-dideoxy-D-galactose + 2-Oxoglutarate <=> dTDP-4-oxo-6-deoxy-D-glucose + L-Glutamate (R04438, EC 2.6.1.59). Catalysed by dTDP-4-amino-4,6-dideoxygalactose transaminase: MU9_248.
Step 4: dTDP-4-amino-4,6-dideoxy-D-galactose <=> dTDP-4-acetamido-4,6-dideoxy-alpha-D-galactose. Acetyl-CoA + dTDP-4-amino-4,6-dideoxy-D-galactose <=> CoA + dTDP-4-acetamido-4,6-dideoxy-alpha-D-galactose (R10142, EC 2.3.1.210). Catalysed by dTDP-4-amino-4,6-dideoxy-D-galactose acyltransferase: MU9_249.

## Serine biosynthesis, glycerate-3P => serine (module M00020, complete in this genome)
Step 1: 3-Phospho-D-glycerate <=> 3-Phosphonooxypyruvate. 3-Phospho-D-glycerate + NAD+ <=> 3-Phosphonooxypyruvate + NADH + H+ (R01513, EC 1.1.1.95). Catalysed by D-3-phosphoglycerate dehydrogenase / 2-oxoglutarate reductase: MU9_3026.
Step 2: 3-Phosphonooxypyruvate <=> O-Phospho-L-serine. O-Phospho-L-serine + 2-Oxoglutarate <=> 3-Phosphonooxypyruvate + L-Glutamate (R04173, EC 2.6.1.52). Catalysed by phosphoserine aminotransferase: MU9_1530.
Step 3: O-Phospho-L-serine <=> L-Serine. O-Phospho-L-serine + H2O <=> L-Serine + Orthophosphate (R00582, EC 3.1.3.3). Catalysed by phosphoserine phosphatase: MU9_822.

## Phenylalanine biosynthesis, chorismate => phenylpyruvate => phenylalanine (module M00024, complete in this genome)
Step 1: Chorismate <=> Prephenate (R01715, EC 5.4.99.5). Catalysed by chorismate mutase / prephenate dehydratase: MU9_1305; chorismate mutase / prephenate dehydrogenase: MU9_1302.
Step 2: Prephenate <=> Phenylpyruvate. Prephenate <=> Phenylpyruvate + H2O + CO2 (R01373, EC 4.2.1.51). Catalysed by chorismate mutase / prephenate dehydratase: MU9_1305.
Step 3: Phenylpyruvate <=> L-Phenylalanine. L-Phenylalanine + 2-Oxoglutarate <=> Phenylpyruvate + L-Glutamate (R00694, EC 2.6.1.1, 2.6.1.57, 2.6.1.9). Catalysed by aspartate aminotransferase: MU9_1551; histidinol-phosphate aminotransferase: MU9_1487, MU9_2713; aromatic-amino-acid transaminase: MU9_740.

## Tyrosine biosynthesis, chorismate => HPP => tyrosine (module M00025, complete in this genome)
Step 1: Chorismate <=> Prephenate. Reaction R01715 (MU9_1305, MU9_1302), as in step 1 of module M00024.
Step 2: Prephenate <=> 3-(4-Hydroxyphenyl)pyruvate. Prephenate + NAD+ <=> 3-(4-Hydroxyphenyl)pyruvate + CO2 + NADH + H+ (R01728, EC 1.3.1.12). Catalysed by chorismate mutase / prephenate dehydrogenase: MU9_1302.
Step 3: 3-(4-Hydroxyphenyl)pyruvate <=> L-Tyrosine. L-Tyrosine + 2-Oxoglutarate <=> 3-(4-Hydroxyphenyl)pyruvate + L-Glutamate (R00734, EC 2.6.1.1, 2.6.1.57, 2.6.1.9). Catalysed by aspartate aminotransferase: MU9_1551; histidinol-phosphate aminotransferase: MU9_1487, MU9_2713; aromatic-amino-acid transaminase: MU9_740.

## Proline biosynthesis, glutamate => proline (module M00015, complete in this genome)
Step 1: L-Glutamate <=> L-Glutamyl 5-phosphate. ATP + L-Glutamate <=> ADP + L-Glutamyl 5-phosphate (R00239, EC 2.7.2.11). Catalysed by glutamate 5-kinase: MU9_1283.
Step 2: L-Glutamyl 5-phosphate <=> L-Glutamate 5-semialdehyde. L-Glutamate 5-semialdehyde + Orthophosphate + NADP+ <=> L-Glutamyl 5-phosphate + NADPH + H+ (R03313, EC 1.2.1.41). Catalysed by glutamate-5-semialdehyde dehydrogenase: MU9_1284.
Step 3: L-Glutamate 5-semialdehyde <=> (S)-1-Pyrroline-5-carboxylate. L-Glutamate 5-semialdehyde <=> (S)-1-Pyrroline-5-carboxylate + H2O (R03314). Non-enzymatic.
Step 4: (S)-1-Pyrroline-5-carboxylate <=> L-Proline. L-Proline + NADP+ <=> (S)-1-Pyrroline-5-carboxylate + NADPH + H+ (R01251, EC 1.5.1.2). Catalysed by pyrroline-5-carboxylate reductase: MU9_2604.

## Dissimilatory nitrate reduction, nitrate => ammonia (module M00530, complete in this genome)
Step 1: Nitrate <=> Nitrite. Nitrite + Acceptor + H2O <=> Nitrate + Reduced acceptor (R00798, EC 1.7.99.-). Catalysed by nitrate reductase / nitrite oxidoreductase, alpha subunit: MU9_67; nitrate reductase / nitrite oxidoreductase, beta subunit: MU9_68; nitrate reductase gamma subunit: MU9_70. Alternatively: Nitrate + Hydroquinone <=> Nitrite + Quinone + H2O (R09497, EC 1.7.5.1). Catalysed by nitrate reductase / nitrite oxidoreductase, alpha subunit: MU9_67; nitrate reductase / nitrite oxidoreductase, beta subunit: MU9_68; nitrate reductase gamma subunit: MU9_70.
Step 2: Nitrite <=> Ammonia. Ammonia + 3 NAD+ + 2 H2O <=> Nitrite + 3 NADH + 3 H+ (R00787, EC 1.7.1.15). Catalysed by nitrite reductase (NADH) large subunit: MU9_1028; nitrite reductase (NADH) small subunit: MU9_1027.

## Phosphatidylethanolamine (PE) biosynthesis, PA => PS => PE (module M00093, complete in this genome)
Step 1: Phosphatidate <=> CDP-diacylglycerol. CTP + Phosphatidate <=> Diphosphate + CDP-diacylglycerol (R01799, EC 2.7.7.41). Catalysed by phosphatidate cytidylyltransferase: MU9_1834, MU9_940.
Step 2: CDP-diacylglycerol <=> Phosphatidylserine. CDP-diacylglycerol + L-Serine <=> CMP + Phosphatidylserine (R01800, EC 2.7.8.8). Catalysed by CDP-diacylglycerol---serine O-phosphatidyltransferase: MU9_1314.
Step 3: Phosphatidylserine <=> Phosphatidylethanolamine. Phosphatidylserine <=> Phosphatidylethanolamine + CO2 (R02055, EC 4.1.1.65). Catalysed by phosphatidylserine decarboxylase: MU9_223.

## Arginine biosynthesis, ornithine => arginine (module M00844, complete in this genome)
Step 1: Carbamoyl phosphate + L-Ornithine <=> L-Citrulline. Carbamoyl phosphate + L-Ornithine <=> Orthophosphate + L-Citrulline (R01398, EC 2.1.3.3). Catalysed by ornithine carbamoyltransferase: MU9_146.
Step 2: L-Citrulline + L-Aspartate <=> N-(L-Arginino)succinate. ATP + L-Citrulline + L-Aspartate <=> AMP + Diphosphate + N-(L-Arginino)succinate (R01954, EC 6.3.4.5). Catalysed by argininosuccinate synthase: MU9_600.
Step 3: N-(L-Arginino)succinate <=> L-Arginine + Fumarate. N-(L-Arginino)succinate <=> Fumarate + L-Arginine (R01086, EC 4.3.2.1). Catalysed by argininosuccinate lyase: MU9_601.

## Cysteine biosynthesis, serine => cysteine (module M00021, complete in this genome)
Step 1: L-Serine <=> O-Acetyl-L-serine. L-Serine + Acetyl-CoA <=> O-Acetyl-L-serine + CoA (R00586, EC 2.3.1.30). Catalysed by serine O-acetyltransferase: MU9_553.
Step 2: O-Acetyl-L-serine + Hydrogen sulfide <=> L-Cysteine. O-Acetyl-L-serine + Hydrogen sulfide <=> L-Cysteine + Acetate (R00897, EC 2.5.1.47). Catalysed by cysteine synthase: MU9_2870, MU9_3234.

## C10-C20 isoprenoid biosynthesis, bacteria (module M00364, complete in this genome)
Step 1: Dimethylallyl diphosphate + Isopentenyl diphosphate <=> Geranyl diphosphate. Dimethylallyl diphosphate + Isopentenyl diphosphate <=> Diphosphate + Geranyl diphosphate (R01658, EC 2.5.1.1). Catalysed by farnesyl diphosphate synthase: MU9_3260.
Step 2: Geranyl diphosphate + Isopentenyl diphosphate <=> trans,trans-Farnesyl diphosphate. Geranyl diphosphate + Isopentenyl diphosphate <=> Diphosphate + trans,trans-Farnesyl diphosphate (R02003, EC 2.5.1.10). Catalysed by farnesyl diphosphate synthase: MU9_3260.
Step 3: trans,trans-Farnesyl diphosphate + Isopentenyl diphosphate <=> Geranylgeranyl diphosphate. Reaction R02061. No gene is listed for this step.

## Glutathione biosynthesis, glutamate => glutathione (module M00118, complete in this genome)
Step 1: L-Glutamate <=> gamma-L-Glutamyl-L-cysteine. ATP + L-Glutamate + L-Cysteine <=> ADP + Orthophosphate + gamma-L-Glutamyl-L-cysteine (R00894, EC 6.3.2.2). Catalysed by glutamate---cysteine ligase: MU9_1292.
Step 2: gamma-L-Glutamyl-L-cysteine <=> Glutathione. ATP + gamma-L-Glutamyl-L-cysteine + Glycine <=> ADP + Orthophosphate + Glutathione (R00497, EC 6.3.2.3). Catalysed by glutathione synthase: MU9_1254.

## Phosphate acetyltransferase-acetate kinase pathway, acetyl-CoA => acetate (module M00579, complete in this genome)
Step 1: Acetyl-CoA <=> Acetyl phosphate. Acetyl-CoA + Orthophosphate <=> CoA + Acetyl phosphate (R00230, EC 2.3.1.8). Catalysed by phosphotransacetylase: MU9_1037; phosphate acetyltransferase: MU9_2567.
Step 2: Acetyl phosphate <=> Acetate. ATP + Acetate <=> ADP + Acetyl phosphate (R00315, EC 2.7.2.1). Catalysed by acetate kinase: MU9_2566.

## Proline degradation, proline => glutamate (module M00970, complete in this genome)
Step 1: L-Proline <=> (S)-1-Pyrroline-5-carboxylate. L-Proline + Quinone <=> (S)-1-Pyrroline-5-carboxylate + Hydroquinone (R01253, EC 1.5.5.2). Catalysed by RHH-type transcriptional regulator, proline utilization regulon repressor / proline dehydrogenase / delta 1-pyrroline-5-carboxylate dehydrogenase: MU9_1818.
Step 2: (S)-1-Pyrroline-5-carboxylate <=> L-Glutamate 5-semialdehyde. L-Glutamate 5-semialdehyde <=> (S)-1-Pyrroline-5-carboxylate + H2O (R03314). Non-enzymatic.
Step 3: L-Glutamate 5-semialdehyde <=> L-Glutamate. L-Glutamate 5-semialdehyde + NADP+ + H2O <=> L-Glutamate + NADPH + H+ (R13148, EC 1.2.1.88). Catalysed by RHH-type transcriptional regulator, proline utilization regulon repressor / proline dehydrogenase / delta 1-pyrroline-5-carboxylate dehydrogenase: MU9_1818.

## UDP-ManNAcA biosynthesis, UDP-GlcNAc => UDP-ManNAcA (module M01014, complete in this genome)
Step 1: UDP-N-acetyl-alpha-D-glucosamine <=> UDP-N-acetyl-D-mannosamine (R00420, EC 5.1.3.14). Catalysed by UDP-N-acetylglucosamine 2-epimerase (non-hydrolysing): MU9_253.
Step 2: UDP-N-acetyl-D-mannosamine <=> UDP-N-acetyl-D-mannosaminouronate. UDP-N-acetyl-D-mannosamine + 2 NAD+ + H2O <=> UDP-N-acetyl-D-mannosaminouronate + 2 NADH + 2 H+ (R03317, EC 1.1.1.336). Catalysed by UDP-N-acetyl-D-mannosaminuronic acid dehydrogenase: MU9_252.

## Reductive pentose phosphate cycle (Calvin cycle) (module M00165, partly present)
Step 1: CO2 + D-Ribulose 1,5-bisphosphate <=> 3-Phospho-D-glycerate. Reaction R00024. No gene is listed for this step.
Step 2: 3-Phospho-D-glycerate <=> 3-Phospho-D-glyceroyl phosphate. Reaction R01512 (MU9_1174), as in step 4 of module M00003.
Step 3: 3-Phospho-D-glyceroyl phosphate <=> D-Glyceraldehyde 3-phosphate. Reaction R01061 (MU9_2337), as in step 5 of module M00003.
Step 4: D-Glyceraldehyde 3-phosphate <=> Glycerone phosphate. Reaction R01015 (MU9_572), as in step 6 of module M00003.
Step 5: D-Glyceraldehyde 3-phosphate + Glycerone phosphate <=> D-Fructose 1,6-bisphosphate. Reaction R01068 (MU9_1175, MU9_92, MU9_2518), as in step 7 of module M00003.
Step 6: D-Fructose 1,6-bisphosphate <=> D-Fructose 6-phosphate. Reaction R00762 (MU9_194), as in step 8 of module M00003.
Step 7: D-Fructose 6-phosphate + D-Glyceraldehyde 3-phosphate <=> D-Erythrose 4-phosphate + D-Xylulose 5-phosphate. Reaction R01067 (MU9_1171), as in step 8 of module M00004.
Step 8: D-Erythrose 4-phosphate + Glycerone phosphate <=> Sedoheptulose 1,7-bisphosphate. Sedoheptulose 1,7-bisphosphate <=> Glycerone phosphate + D-Erythrose 4-phosphate (R01829, EC 4.1.2.13). Catalysed by fructose-bisphosphate aldolase, class II: MU9_1175, MU9_92; fructose-bisphosphate aldolase, class I: MU9_2518.
Step 9: From the product of step 7: D-Erythrose 4-phosphate + D-Fructose 6-phosphate <=> Sedoheptulose 7-phosphate + D-Glyceraldehyde 3-phosphate. Reaction R08575 (MU9_840), as in step 7 of module M00004.
Step 10: From the product of step 8: Sedoheptulose 1,7-bisphosphate <=> Sedoheptulose 7-phosphate. Reaction R01845. No gene is listed for this step.
Step 11: Sedoheptulose 7-phosphate + D-Glyceraldehyde 3-phosphate <=> D-Ribose 5-phosphate + D-Xylulose 5-phosphate. Reaction R01641 (MU9_1171), as in step 6 of module M00004.
Step 12: D-Ribose 5-phosphate <=> D-Ribulose 5-phosphate. Reaction R01056 (MU9_3027), as in step 5 of module M00004.
Step 13: From the product of step 11: D-Xylulose 5-phosphate <=> D-Ribulose 5-phosphate. Reaction R01529 (MU9_405), as in step 4 of module M00004.
Step 14: D-Ribulose 5-phosphate <=> D-Ribulose 1,5-bisphosphate. ATP + D-Ribulose 5-phosphate <=> ADP + D-Ribulose 1,5-bisphosphate (R01523, EC 2.7.1.19). Catalysed by phosphoribulokinase: MU9_663.

## Cobalamin biosynthesis, anaerobic, uroporphyrinogen III => sirohydrochlorin => cobyrinate a,c-diamide (module M00924, partly present)
Step 1: Uroporphyrinogen III <=> Precorrin 2. 2 S-Adenosyl-L-methionine + Uroporphyrinogen III <=> 2 S-Adenosyl-L-homocysteine + Precorrin 2 (R03194, EC 2.1.1.107). Catalysed by uroporphyrin-III C-methyltransferase: MU9_1016; uroporphyrin-III C-methyltransferase: MU9_242.
Step 2: Precorrin 2 <=> Sirohydrochlorin. Reaction R03947. No gene is listed for this step.
Step 3: Sirohydrochlorin <=> Cobalt-sirohydrochlorin. Sirohydrochlorin + Cobalt ion <=> Cobalt-sirohydrochlorin + 2 H+ (R05807, EC 4.99.1.3). Catalysed by sirohydrochlorin cobaltochelatase: MU9_1005.
Step 4: Cobalt-sirohydrochlorin <=> Cobalt-factor III. Cobalt-sirohydrochlorin + S-Adenosyl-L-methionine <=> Cobalt-factor III + S-Adenosyl-L-homocysteine (R05808, EC 2.1.1.151). Catalysed by precorrin-2/cobalt-factor-2 C20-methyltransferase: MU9_1004.
Step 5: Cobalt-factor III <=> Cobalt-precorrin 4. S-Adenosyl-L-methionine + Cobalt-factor III + Reduced acceptor <=> S-Adenosyl-L-homocysteine + Cobalt-precorrin 4 + Acceptor (R11580, EC 2.1.1.272). Catalysed by precorrin-3B C17-methyltransferase / cobalt-factor III methyltransferase: MU9_1007.
Step 6: Cobalt-precorrin 4 <=> Cobalt-precorrin 5A. Cobalt-precorrin 4 + S-Adenosyl-L-methionine <=> Cobalt-precorrin 5A + S-Adenosyl-L-homocysteine (R05810, EC 2.1.1.271). Catalysed by precorrin-4/cobalt-precorrin-4 C11-methyltransferase: MU9_1009.
Step 7: Cobalt-precorrin 5A <=> Cobalt-precorrin 5B. Cobalt-precorrin 5A + H2O <=> Cobalt-precorrin 5B + Acetaldehyde (R07772, EC 3.7.1.12). Catalysed by cobalt-precorrin 5A hydrolase: MU9_1008.
Step 8: Cobalt-precorrin 5B <=> Cobalt-precorrin 6. Cobalt-precorrin 5B + S-Adenosyl-L-methionine <=> Cobalt-precorrin 6 + S-Adenosyl-L-homocysteine (R07773, EC 2.1.1.195). Catalysed by cobalt-precorrin-5B (C1)-methyltransferase: MU9_1012.
